Path2Models BMID000000140758: Tropane, piperidine and pyridine alkaloid biosynthesis
Organism: Chlamydia trachomatis (strain D/UW-3/Cx)
2 reactions and 2 genes.
The model assigns no subsystems; reactions are grouped by the KEGG pathway of their KEGG reaction, so a group may be only a fragment of its pathway. Arrows are two-way because the pipeline did not curate directions.

reaction | equation | compartment | EC | gene rule | PMID
MNXR32168_i: L-Phenylalanine:2-oxoglutarate aminotransferase | 2-oxoglutarate + L-phenylalanine ⇌ keto-phenylpyruvate + L-glutamate | intracellular | 2.6.1.1, 2.6.1.24, 2.6.1.42, 2.6.1.5, 2.6.1.57, 2.6.1.58, 2.6.1.60, 2.6.1.7, 2.6.1.9 | CT637 or MetaCyc_GJU4_672_MONOMER | -
MNXR8072_i: L-phenylalanine:pyruvate aminotransferase | pyruvate + L-phenylalanine ⇌ keto-phenylpyruvate + L-alanine zwitterion | intracellular | 2.6.1.58 | CT637 | -